A KEGG organism pathway
Organism: Clostridium beijerinckii NCIMB 8052 (Prokaryotes > Bacteria > Clostridia > Clostridium)
Genes are placed on KEGG's reference pathway by orthology. The organism may not use every step.

Reaction sequence 1
Step 1: Pyruvate => (S)-2-Acetolactate. (S)-2-Acetolactate + CO2 <=> 2 Pyruvate (R00226, EC 2.2.1.6). Catalysed by acetolactate synthase I/II/III large subunit: Cbei_0217, Cbei_2646, Cbei_2730, Cbei_2868; acetolactate synthase I/III small subunit: Cbei_0212, Cbei_2647.
Step 2: (S)-2-Acetolactate <=> 3-Hydroxy-3-methyl-2-oxobutanoic acid (R05071, EC 1.1.1.86). Catalysed by ketol-acid reductoisomerase: Cbei_0218.
Step 3: 3-Hydroxy-3-methyl-2-oxobutanoic acid => (R)-2,3-Dihydroxy-3-methylbutanoate. (R)-2,3-Dihydroxy-3-methylbutanoate + NADP+ <=> 3-Hydroxy-3-methyl-2-oxobutanoic acid + NADPH + H+ (R04440, EC 1.1.1.86). Catalysed by ketol-acid reductoisomerase: Cbei_0218.
* Alternative to steps 2-3: (S)-2-Acetolactate => (R)-2,3-Dihydroxy-3-methylbutanoate. (R)-2,3-Dihydroxy-3-methylbutanoate + NADP+ <=> (S)-2-Acetolactate + NADPH + H+ (R04439, EC 1.1.1.86). Catalysed by ketol-acid reductoisomerase: Cbei_0218.
Step 4: (R)-2,3-Dihydroxy-3-methylbutanoate => 3-Methyl-2-oxobutanoic acid. (R)-2,3-Dihydroxy-3-methylbutanoate <=> 3-Methyl-2-oxobutanoic acid + H2O (R04441, EC 4.2.1.9). Catalysed by dihydroxy-acid dehydratase: Cbei_1510, Cbei_4095, Cbei_4127.
Step 5: 3-Methyl-2-oxobutanoic acid <=> L-Valine. L-Valine + 2-Oxoglutarate <=> 3-Methyl-2-oxobutanoic acid + L-Glutamate (R01214, EC 2.6.1.42). Catalysed by branched-chain amino acid aminotransferase: Cbei_1043, Cbei_4313.
Step 6: New starting compound: 2-Oxobutanoate => (S)-2-Aceto-2-hydroxybutanoate. Pyruvate + 2-Oxobutanoate <=> (S)-2-Aceto-2-hydroxybutanoate + CO2 (R08648, EC 2.2.1.6). Catalysed by acetolactate synthase I/II/III large subunit: Cbei_0217, Cbei_2646, Cbei_2730, Cbei_2868; acetolactate synthase I/III small subunit: Cbei_0212, Cbei_2647.
Step 7: (S)-2-Aceto-2-hydroxybutanoate <=> (R)-3-Hydroxy-3-methyl-2-oxopentanoate (R05069, EC 1.1.1.86). Catalysed by ketol-acid reductoisomerase: Cbei_0218.
Step 8: (R)-3-Hydroxy-3-methyl-2-oxopentanoate => (R)-2,3-Dihydroxy-3-methylpentanoate. (R)-2,3-Dihydroxy-3-methylpentanoate + NADP+ <=> (R)-3-Hydroxy-3-methyl-2-oxopentanoate + NADPH + H+ (R05068, EC 1.1.1.86). Catalysed by ketol-acid reductoisomerase: Cbei_0218.
Step 9: (R)-2,3-Dihydroxy-3-methylpentanoate => (S)-3-Methyl-2-oxopentanoic acid. (R)-2,3-Dihydroxy-3-methylpentanoate <=> (S)-3-Methyl-2-oxopentanoic acid + H2O (R05070, EC 4.2.1.9). Catalysed by dihydroxy-acid dehydratase: Cbei_1510, Cbei_4095, Cbei_4127.
Step 10: (S)-3-Methyl-2-oxopentanoic acid <=> L-Isoleucine. L-Isoleucine + 2-Oxoglutarate <=> (S)-3-Methyl-2-oxopentanoic acid + L-Glutamate (R02199, EC 2.6.1.42). Catalysed by branched-chain amino acid aminotransferase: Cbei_1043, Cbei_4313.

Reaction sequence 2
Step 1: L-Glutamate => N-Acetyl-L-glutamate. Acetyl-CoA + L-Glutamate <=> CoA + N-Acetyl-L-glutamate (R00259, EC 2.3.1.1). Catalysed by glutamate N-acetyltransferase / amino-acid N-acetyltransferase: Cbei_4518; N-acetylglutamate synthase: Cbei_2911.
Step 2: N-Acetyl-L-glutamate => N-Acetyl-L-glutamate 5-phosphate. ATP + N-Acetyl-L-glutamate <=> ADP + N-Acetyl-L-glutamate 5-phosphate (R02649, EC 2.7.2.8). Catalysed by acetylglutamate kinase: Cbei_4519.
Step 3: N-Acetyl-L-glutamate 5-phosphate => N-Acetyl-L-glutamate 5-semialdehyde. N-Acetyl-L-glutamate 5-semialdehyde + Orthophosphate + NADP+ <=> N-Acetyl-L-glutamate 5-phosphate + NADPH + H+ (R03443, EC 1.2.1.38). Catalysed by N-acetyl-gamma-glutamyl-phosphate reductase: Cbei_4517.
Step 4: N-Acetyl-L-glutamate 5-semialdehyde => N-Acetylornithine. N-Acetylornithine + 2-Oxoglutarate <=> N-Acetyl-L-glutamate 5-semialdehyde + L-Glutamate (R02283, EC 2.6.1.11). Catalysed by acetylornithine/N-succinyldiaminopimelate aminotransferase: Cbei_4520.
Step 5: N-Acetylornithine => L-Ornithine. N-Acetylornithine + L-Glutamate <=> L-Ornithine + N-Acetyl-L-glutamate (R02282, EC 2.3.1.35). Catalysed by glutamate N-acetyltransferase / amino-acid N-acetyltransferase: Cbei_4518.

Reaction sequence 3
Step 1: 3-Methyl-2-oxobutanoic acid + Acetyl-CoA => alpha-Isopropylmalate. alpha-Isopropylmalate + CoA <=> Acetyl-CoA + 3-Methyl-2-oxobutanoic acid + H2O (R01213, EC 2.3.3.13). Catalysed by 2-isopropylmalate synthase: Cbei_0213, Cbei_2175.
Step 2: alpha-Isopropylmalate => (2R,3S)-3-Isopropylmalate. alpha-Isopropylmalate <=> 2-Isopropylmaleate + H2O (R03968, EC 4.2.1.33). Catalysed by 3-isopropylmalate/(R)-2-methylmalate dehydratase large subunit: Cbei_0214; 3-isopropylmalate/(R)-2-methylmalate dehydratase small subunit: Cbei_0215. Then: (2R,3S)-3-Isopropylmalate <=> 2-Isopropylmaleate + H2O (R04001, EC 4.2.1.33). Catalysed by 3-isopropylmalate/(R)-2-methylmalate dehydratase large subunit: Cbei_0214; 3-isopropylmalate/(R)-2-methylmalate dehydratase small subunit: Cbei_0215.
Step 3: (2R,3S)-3-Isopropylmalate => 4-Methyl-2-oxopentanoate. (2R,3S)-3-Isopropylmalate + NAD+ <=> (2S)-2-Isopropyl-3-oxosuccinate + NADH + H+ (R04426, EC 1.1.1.85). Catalysed by 3-isopropylmalate dehydrogenase: Cbei_0216. Then: 4-Methyl-2-oxopentanoate + CO2 <=> (2S)-2-Isopropyl-3-oxosuccinate (R01652). Non-enzymatic.

Reaction sequence 4 (genes listed for only part of it)
Step 1: Oxaloacetate + Acetyl-CoA => Citrate. Reaction R00351. No gene is listed for this step.
Step 2: Citrate => Isocitrate. Citrate <=> cis-Aconitate + H2O (R01325, EC 4.2.1.3). Catalysed by aconitate hydratase: Cbei_0070. Then: Isocitrate <=> cis-Aconitate + H2O (R01900, EC 4.2.1.3). Catalysed by aconitate hydratase: Cbei_0070. Alternatively: Citrate <=> Isocitrate (R01324, EC 4.2.1.3). Catalysed by aconitate hydratase: Cbei_0070.
Step 3: Isocitrate => 2-Oxoglutarate. Isocitrate + NADP+ <=> Oxalosuccinate + NADPH + H+ (R01899, EC 1.1.1.42). Catalysed by isocitrate dehydrogenase: Cbei_4199. Then: Oxalosuccinate <=> 2-Oxoglutarate + CO2 (R00268, EC 1.1.1.42). Catalysed by isocitrate dehydrogenase: Cbei_4199. Alternatively: Isocitrate + NADP+ <=> 2-Oxoglutarate + CO2 + NADPH + H+ (R00267, EC 1.1.1.42). Catalysed by isocitrate dehydrogenase: Cbei_4199.

Reaction sequence 5 (genes listed for only part of it)
Step 1: Pyruvate => (R)-2-Methylmalate. Reaction R07399. No gene is listed for this step.
Step 2: (R)-2-Methylmalate => 2-Methylmaleate. (R)-2-Methylmalate <=> 2-Methylmaleate + H2O (R03896, EC 4.2.1.35). Catalysed by 3-isopropylmalate/(R)-2-methylmalate dehydratase large subunit: Cbei_0214; 3-isopropylmalate/(R)-2-methylmalate dehydratase small subunit: Cbei_0215.
Step 3: 2-Methylmaleate => D-erythro-3-Methylmalate. 2-Methylmaleate + H2O <=> D-erythro-3-Methylmalate (R03898, EC 4.2.1.35). Catalysed by 3-isopropylmalate/(R)-2-methylmalate dehydratase large subunit: Cbei_0214; 3-isopropylmalate/(R)-2-methylmalate dehydratase small subunit: Cbei_0215.
Step 4: D-erythro-3-Methylmalate => 2-Oxobutanoate. 2-Oxobutanoate + CO2 + NADH + H+ <=> D-erythro-3-Methylmalate + NAD+ (R00994, EC 1.1.1.85). Catalysed by 3-isopropylmalate dehydrogenase: Cbei_0216.

Further reactions
* L-Aspartate => 4-Phospho-L-aspartate. ATP + L-Aspartate <=> ADP + 4-Phospho-L-aspartate (R00480, EC 2.7.2.4). Catalysed by aspartate kinase: Cbei_1211, Cbei_4207.
* 4-Phospho-L-aspartate => L-Aspartate 4-semialdehyde. L-Aspartate 4-semialdehyde + Orthophosphate + NADP+ <=> 4-Phospho-L-aspartate + NADPH + H+ (R02291, EC 1.2.1.11). Catalysed by aspartate-semialdehyde dehydrogenase: Cbei_0518, Cbei_1797.
* Links 2-Oxoglutarate + L-Phenylalanine and L-Glutamate + Phenylpyruvate. L-Phenylalanine + 2-Oxoglutarate <=> Phenylpyruvate + L-Glutamate (R00694, EC 2.6.1.1). Catalysed by aspartate aminotransferase: Cbei_4316; aspartate aminotransferase: Cbei_4794.
* Links 2-Oxoglutarate + L-Tyrosine and L-Glutamate + 3-(4-Hydroxyphenyl)pyruvate. L-Tyrosine + 2-Oxoglutarate <=> 3-(4-Hydroxyphenyl)pyruvate + L-Glutamate (R00734, EC 2.6.1.1). Catalysed by aspartate aminotransferase: Cbei_4316; aspartate aminotransferase: Cbei_4794.
* 2-Oxoglutarate => Succinyl-CoA. 2 Reduced ferredoxin + Succinyl-CoA + CO2 + 2 H+ <=> 2 Oxidized ferredoxin + 2-Oxoglutarate + CoA (R01197, EC 1.2.7.11, 1.2.7.3). Catalysed by 2-oxoglutarate/2-oxoacid ferredoxin oxidoreductase subunit alpha: Cbei_4042; 2-oxoglutarate/2-oxoacid ferredoxin oxidoreductase subunit beta: Cbei_3642, Cbei_4041.
* Pyruvate => Acetyl-CoA. 2 Reduced ferredoxin + Acetyl-CoA + CO2 + 2 H+ <=> 2 Oxidized ferredoxin + Pyruvate + CoA (R01196, EC 1.2.7.1, 1.2.7.11). Catalysed by 2-oxoglutarate/2-oxoacid ferredoxin oxidoreductase subunit alpha: Cbei_4042; 2-oxoglutarate/2-oxoacid ferredoxin oxidoreductase subunit beta: Cbei_3642, Cbei_4041; pyruvate-ferredoxin/flavodoxin oxidoreductase: Cbei_1458, Cbei_1853, Cbei_4318.
* Pyruvate => Acetyl-CoA. Pyruvate + CoA + Oxidized flavodoxin <=> Acetyl-CoA + CO2 + Reduced flavodoxin (R10866, EC 1.2.8.1). Catalysed by pyruvate-ferredoxin/flavodoxin oxidoreductase: Cbei_1458, Cbei_1853, Cbei_4318.
* 2-Oxobutanoate <=> (S)-2-Aminobutanoate. (S)-2-Aminobutanoate + 2-Oxoglutarate <=> 2-Oxobutanoate + L-Glutamate (R10991, EC 2.6.1.42). Catalysed by branched-chain amino acid aminotransferase: Cbei_1043, Cbei_4313.
* Oxaloacetate <=> L-Aspartate. L-Aspartate + 2-Oxoglutarate <=> Oxaloacetate + L-Glutamate (R00355, EC 2.6.1.1). Catalysed by aspartate aminotransferase: Cbei_4316; aspartate aminotransferase: Cbei_4794.
* alpha-Isopropylmalate => (2R,3S)-3-Isopropylmalate. (2R,3S)-3-Isopropylmalate <=> alpha-Isopropylmalate (R10170, EC 4.2.1.33). Catalysed by 3-isopropylmalate/(R)-2-methylmalate dehydratase large subunit: Cbei_0214; 3-isopropylmalate/(R)-2-methylmalate dehydratase small subunit: Cbei_0215.
* (2R,3S)-3-Isopropylmalate => 4-Methyl-2-oxopentanoate. (2R,3S)-3-Isopropylmalate + NAD+ <=> 4-Methyl-2-oxopentanoate + CO2 + NADH + H+ (R10052, EC 1.1.1.85). Catalysed by 3-isopropylmalate dehydrogenase: Cbei_0216.
* 4-Methyl-2-oxopentanoate <=> L-Leucine. L-Leucine + 2-Oxoglutarate <=> 4-Methyl-2-oxopentanoate + L-Glutamate (R01090, EC 2.6.1.42). Catalysed by branched-chain amino acid aminotransferase: Cbei_1043, Cbei_4313.
* 2-(2'-Methylthio)ethylmalic acid <=> 3-(2'-Methylthio)ethylmalic acid (R08620, EC 4.2.1.170). Catalysed by 3-isopropylmalate/(R)-2-methylmalate dehydratase large subunit: Cbei_0214.
* Links 2-Oxo-5-methylthiopentanoic acid and Homomethionine. 2-Oxo-5-methylthiopentanoic acid + L-Amino acid <=> Homomethionine + 2-Oxo acid (R08622, EC 2.6.1.-). Catalysed by branched-chain amino acid aminotransferase: Cbei_1043, Cbei_4313.
* 2-(3'-Methylthio)propylmalic acid <=> 3-(3'-Methylthio)propylmalic acid (R08624, EC 4.2.1.170). Catalysed by 3-isopropylmalate/(R)-2-methylmalate dehydratase large subunit: Cbei_0214.
* Links 2-Oxo-6-methylthiohexanoic acid and Dihomomethionine. 2-Oxo-6-methylthiohexanoic acid + L-Amino acid <=> Dihomomethionine + 2-Oxo acid (R08626, EC 2.6.1.-). Catalysed by branched-chain amino acid aminotransferase: Cbei_1043, Cbei_4313.
* 2-(4'-Methylthio)butylmalic acid <=> 3-(4'-Methylthio)butylmalic acid (R08628, EC 4.2.1.170). Catalysed by 3-isopropylmalate/(R)-2-methylmalate dehydratase large subunit: Cbei_0214.
* 2-(5'-Methylthio)pentylmalic acid <=> 3-(5'-Methylthio)pentylmalic acid (R08634, EC 4.2.1.170). Catalysed by 3-isopropylmalate/(R)-2-methylmalate dehydratase large subunit: Cbei_0214.
* 2-(6'-Methylthio)hexylmalic acid <=> 3-(6'-Methylthio)hexylmalic acid (R08641, EC 4.2.1.170). Catalysed by 3-isopropylmalate/(R)-2-methylmalate dehydratase large subunit: Cbei_0214.
* 2-(7'-Methylthio)heptylmalic acid <=> 3-(7'-Methylthio)heptylmalic acid (R08645, EC 4.2.1.170). Catalysed by 3-isopropylmalate/(R)-2-methylmalate dehydratase large subunit: Cbei_0214.

Name of this pathway: 2-Oxocarboxylic acid metabolism - Clostridium beijerinckii NCIMB 8052
KEGG pathway cbe01210
Class: Pathway map

Modules complete in this genome
* Valine/isoleucine biosynthesis, pyruvate => valine / 2-oxobutanoate => isoleucine (M00019)
* Ornithine biosynthesis, glutamate => ornithine (M00028)
* Leucine biosynthesis, 2-oxoisovalerate => 2-oxoisocaproate (M00432)
* Pyruvate oxidation, pyruvate => acetyl-CoA (M00307)
